beta-alanine degradation I in an organism or community that the file does not name
Subsystem of Oscillatoria-nigro-viridis (paromita98/RECONSTRUCTION-OF-GENOME-SCALE-METABOLIC-MODEL), a genome-scale metabolic model of an organism or community that the file does not name. It holds 4 reactions and 2 genes.

reaction | equation | compartment | EC | gene rule | PMID
rxn00657_c0: beta-alanine:2-oxoglutarate aminotransferase | 2-Oxoglutarate + beta-Alanine ⇌ L-Glutamate + 3-Oxopropanoate | cytosol | 2.6.1.120 | NC_019729_1_5889717_5891021 or NC_019729_1_7350231_7349026 | -
rxn00501_c0: 3-Oxopropanoate:NAD+ oxidoreductase (decarboxylating, CoA-acetylating) | NAD + CoA + 3-Oxopropanoate → CO2 + NADH + Acetyl-CoA | cytosol | 1.2.1.18 | - | -
rxn00502_c0: 3-Oxopropanoate:NADP+ oxidoreductase (decarboxylating, CoA-acetylating) | NADP + CoA + 3-Oxopropanoate → CO2 + NADPH + Acetyl-CoA | cytosol | 1.2.1.18 | - | -
rxn00532_c0: 3-oxopropanoate:NADP+ oxidoreductase (CoA-malonylating) | NADP + CoA + 3-Oxopropanoate ⇌ H+ + NADPH + Malonyl-CoA | cytosol | 1.2.1.18 | - | -

Genes: NC_019729_1_5889717_5891021, NC_019729_1_7350231_7349026